One subsystem of 2702.466 (emmamglass/bacterialvaginosis_interactions), a genome-scale metabolic model of Gardnerella vaginalis: 15 reactions and 15 genes.
The model file names no subsystems; reactions are grouped by the subsystem or pathway that their identifiers have in BiGG, VMH, KEGG or MetaCyc, so a group may be only a fragment of its pathway.
Identifiers like gvg:HMPREF0421_20456 are KEGG genes, often of other species, which seem to stand in for this genome's matching genes.

- L-Serine <=> Dehydroalanine + H2O in the cytosol. L-Serine hydro-lyase (deaminating) (EC 4.3.1.17), encoded by gvg:HMPREF0421_20456.
- 3-Mercaptolactate + NAD <=> Mercaptopyruvate + NADH + H+ in the cytosol. 3-Mercaptolactate:NAD+ oxidoreductase (EC 1.1.1.27), encoded by gva:HMPREF0424_0663 or gvg:HMPREF0421_20527.
- L-Glutamate + Mercaptopyruvate <=> L-Cysteine + 2-Oxoglutarate in the cytosol. CGT (EC 2.6.1.1, 2.6.1.3), encoded by gvg:HMPREF0421_20325.
- L-Cysteate + 2-Oxoglutarate <=> 3-Sulfopyruvate + L-Glutamate in the cytosol. L-Cysteate:2-oxoglutarate aminotransferase (EC 2.6.1.1), encoded by gvg:HMPREF0421_20325.
- 3-Sulfinoalanine + 2-Oxoglutarate <=> 3-Sulfinopyruvate + L-Glutamate in the cytosol. 3-Sulfino-L-Alanine:2-Oxoglutarate Aminotransferase (EC 2.6.1.1), encoded by gvg:HMPREF0421_20325.
- Acetyl-CoA + L-Serine <=> O-Acetyl-L-serine + CoA in the cytosol. Serine Acetyltransferase (EC 2.3.1.30), encoded by mpl:Mpal_1220.
- H2S + O-Acetyl-L-serine => Acetate + L-Cysteine in the cytosol. Cysteine Synthase (EC 2.5.1.47, 2.5.1.65), encoded by pfla:Pflav_073950.
- 5-Methylthioadenosine + H2O <=> 5-Methylthio-D-ribose + Adenine in the cytosol. 5'-methylthioadenosine nucleosidase (EC 3.2.2.16, 3.2.2.9), encoded by gvg:HMPREF0421_20379 or gvh:HMPREF9231_1204.
- H2O + S-Adenosyl-homocysteine <=> S-Ribosylhomocysteine + Adenine in the cytosol. S-Adenosyl-L-homocysteine homocysteinylribohydrolase (EC 3.2.2.9), encoded by gvg:HMPREF0421_20379 or gvh:HMPREF9231_1204.
- S-Ribosylhomocysteine => N-(3-Oxododecanoyl)homoserine lactone + Homocysteine in the cytosol. S-(5-deoxy-D-ribos-5-yl)-L-homocysteine homocysteine-lyase[(4S)-4,5-dihydroxypentan-2,3-dione-forming] (EC 4.4.1.21), encoded by gvg:HMPREF0421_20913.
- Homocysteine + 5-Methyltetrahydrofolate <=> L-Methionine + Tetrahydrofolate in the cytosol. 5-Methyltetrahydrofolate:L-homocysteine S-methyltransferase (EC 2.1.1.13), encoded by daa:AKL17_2636.
- H2O + ATP + L-Methionine => Phosphate + PPi + S-Adenosyl-L-methionine + H+ in the cytosol. Methionine Adenosyltransferase (EC 2.5.1.6), encoded by gvh:HMPREF9231_0802.
- DNA cytosine + S-Adenosyl-L-methionine <=> DNA 5-methylcytosine + S-Adenosyl-homocysteine + H+ in the cytosol. DNA (cytosine-5-)-methyltransferase (EC 2.1.1.37), encoded by ank:AnaeK_3948 or bka:AH68_09960.
- H2O + S-Adenosyl-homocysteine <=> Homocysteine + Adenosine in the cytosol. ADENOSYLHOMOCYSTEINASE-RXN (EC 3.3.1.1), encoded by gvg:HMPREF0421_20382.
- Homocysteine + 5-Methyltetrahydropteroyltri-L-glutamate => L-Methionine + Tetrahydropteroyltri-L-glutamate in the cytosol. 5-Methyltetrahydropteroyltriglutamate---Homocysteine S-Methyltransferase (EC 2.1.1.14), encoded by gvh:HMPREF9231_0819.

Subsystem: Cysteine and methionine metabolism